One subsystem of KBase model GCF_000017305.1, a genome-scale metabolic model of Kineococcus radiotolerans SRS30216 = ATCC BAA-149: 10 reactions and 15 genes.
The model file names no subsystems; reactions are grouped by the subsystem or pathway that their identifiers have in BiGG, VMH, KEGG or MetaCyc, so a group may be only a fragment of its pathway.

1. ATP:D-fructose-1-phosphate 6-phosphotransferase, EC 2.7.1.56
   ATP + D-fructose-1-phosphate <=> ADP + H+ + D-fructose-1,6-bisphosphate  (cytosol)
   Genes: KRAD_RS03375

2. ATP:L-rhamnulose 1-phosphotransferase, EC 2.7.1.5
   ATP + L-Rhamnulose <=> ADP + H+ + L-Rhamnulose 1-phosphate  (cytosol)
   Genes: KRAD_RS04135

3. L-Rhamnulose-1-phosphate lactaldehyde-lyase, EC 4.1.2.19
   L-Rhamnulose 1-phosphate <=> Glycerone-phosphate + L-Lactaldehyde  (cytosol)
   Genes: KRAD_RS04130

4. D-Fructose 1-phosphate D-glyceraldehyde-3-phosphate-lyase, EC 4.1.2.13
   D-fructose-1-phosphate <=> Glycerone-phosphate + D-Glyceraldehyde  (cytosol)
   Genes: KRAD_RS13215

5. GDP-L-fucose:NADP+ 4-oxidoreductase (3,5-epimerizing), EC 1.1.1.271
   NADP + GDP-L-fucose <=> NADPH + H+ + GDP-4-dehydro-D-rhamnose  (cytosol)
   Genes: KRAD_RS01925

6. D-Glucitol:NAD+ 2-oxidoreductase, EC 1.1.1.124, 1.1.1.138, 1.1.1.14
   NAD + Sorbitol <=> NADH + H+ + D-Fructose  (cytosol)
   Genes: KRAD_RS03780 and KRAD_RS20485 and KRAD_RS00640

7. D-Mannitol:NAD+ 2-oxidoreductase, EC 1.1.1.11, 1.1.1.124, 1.1.1.138
   NAD + D-Mannitol <=> NADH + H+ + D-Fructose  (cytosol)
   Genes: KRAD_RS12810 and KRAD_RS09660 and KRAD_RS12820

8. D-Mannose 6-phosphate 1,6-phosphomutase, EC 5.4.2.8
   D-mannose-6-phosphate <=> D-Mannose1-phosphate  (cytosol)
   Genes: KRAD_RS14265 and KRAD_RS14685

9. GDP:D-mannose-1-phosphate guanylyltransferase, EC 2.7.7.22
   GDP + D-Mannose1-phosphate <=> Phosphate + GDP-mannose  (cytosol)
   Genes: KRAD_RS14130

10. GDP-mannose 4,6-hydro-lyase (GDP-4-dehydro-6-deoxy-D-mannose-forming), EC 4.2.1.47
   GDP-mannose => H2O + GDP-4-dehydro-D-rhamnose  (cytosol)
   Genes: KRAD_RS01930

Genes: KRAD_RS01930, KRAD_RS03375, KRAD_RS04135, KRAD_RS13215, KRAD_RS14130, KRAD_RS01925, KRAD_RS03780, KRAD_RS20485, KRAD_RS00640, KRAD_RS12810, KRAD_RS09660, KRAD_RS12820, KRAD_RS04130, KRAD_RS14265, KRAD_RS14685

Subsystem: Fructose and mannose metabolism